Organism: Mus musculus
Category: Metabolic

Summary:
A triglyceride (TG, triacylglycerol, TAG, or triacylglyceride) is an ester derived from glycerol and three fatty acids. Triglycerides are the main constituents of body fat in humans and other animals, as well as vegetable fat. They are also present in the blood to enable the bidirectional transference of adipose fat and blood glucose from the liver, and are a major component of human skin oils (Wikipedia). De novo biosynthesis of triglycerides is also known as the phosphatidic acid pathway, and it is mainly associated with the liver and adipose tissue. All membrane-localized enzymes are coloured dark green in the image. First, dihydroxyacetone phosphate (or glycerone phosphate) from glycolysis is used by the cytosolic enzyme glycerol-3-phosphate dehydrogenase [NAD(+)] to synthesize sn-glycerol 3-phosphate. Second, the mitochondrial outer membrane enzyme glycerol-3-phosphate acyltransferase esterifies an acyl-group to the sn-1 position of sn-glycerol 3-phosphate to form 1-acyl-sn-glycerol 3-phosphate (lysophosphatidic acid or LPA). The next three steps are localized to the endoplasmic reticulum membrane. The enzyme 1-acyl-sn-glycerol-3-phosphate acyltransferase converts LPA into phosphatidic acid (1,2-diacyl-sn-glycerol 3-phosphate) by esterifying an acyl-group to the sn-2 position of the glycerol backbone. Next, magnesium-dependent phosphatidate phosphatase catalyzes the conversion of phosphatidic acid into diacylglycerol. Last, the enzyme diacylglycerol O-acyltransferase synthesizes triacylglycerol from diacylglycerol and a fatty acyl-CoA.

Steps:
1. NADH + Dihydroxyacetone phosphate + Hydrogen Ion => NAD + Glycerol 3-phosphate; catalysed by Glycerol-3-phosphate dehydrogenase [NAD(+)], cytoplasmic (Gpd1)
2. Heneicosanoyl-CoA + Glycerol 3-phosphate => Coenzyme A + LPA(21:0/0:0); catalysed by Glycerol-3-phosphate acyltransferase 1, mitochondrial (Gpam)
3. Transport: LPA(21:0/0:0) [Mitochondrial Outer Membrane] => LPA(21:0/0:0) [Endoplasmic Reticulum Membrane]
4. Heptadecanoyl-CoA + LPA(21:0/0:0) => Coenzyme A + PA(21:0/17:0); catalysed by 1-acyl-sn-glycerol-3-phosphate acyltransferase beta (Agpat2)
5. PA(21:0/17:0) + Water => DG(21:0/17:0/0:0) + Phosphate; catalysed by Phosphatidate phosphatase LPIN1 (Lpin1)
6. DG(21:0/17:0/0:0) + Isoheptadecanoyl-CoA => Coenzyme A + TG(21:0/17:0/i-17:0); catalysed by Diacylglycerol O-acyltransferase 1 (Dgat1)

Linked pathways:
Glycolysis via Dihydroxyacetone phosphate

Proteins:
Diacylglycerol O-acyltransferase 1 (Dgat1, Q9Z2A7); Glycerol-3-phosphate acyltransferase 1, mitochondrial (Gpam, Q61586); Phosphatidate phosphatase LPIN1 (Lpin1, Q91ZP3); 1-acyl-sn-glycerol-3-phosphate acyltransferase beta (Agpat2, Q8K3K7); Glycerol-3-phosphate dehydrogenase [NAD(+)], cytoplasmic (Gpd1, P13707)

Metabolites:
Coenzyme A; DG(21:0/17:0/0:0); Dihydroxyacetone phosphate; Glycerol 3-phosphate; Heneicosanoyl-CoA; Heptadecanoyl-CoA; Hydrogen Ion; Isoheptadecanoyl-CoA; LPA(21:0/0:0); NAD; NADH; PA(21:0/17:0); Phosphate; TG(21:0/17:0/i-17:0); Water

Pathway: De Novo Triacylglycerol Biosynthesis TG(21:0/17:0/i-17:0) (SMP0102220, PW103260)